# Cardiolipin Biosynthesis CL(10:0/13:0/19:0/i-22:0) (SMP0177127, PW178819)

Organism: Homo sapiens
Category: Metabolite Pathway / Metabolic

## Description
Cardiolipin (CL) is an important component of the inner mitochondrial membrane where it constitutes about 20% of the total lipid composition. It is essential for the optimal function of numerous enzymes that are involved in mitochondrial energy metabolism (Wikipedia). Cardiolipin biosynthesis occurs mainly in the mitochondria, but there also exists an alternative synthesis route for CDP-diacylglycerol that takes place in the endoplasmic reticulum. This second route may supplement this pathway. All membrane-localized enzymes are coloured dark green in the image. First, dihydroxyacetone phosphate (or glycerone phosphate) from glycolysis is used by the cytosolic enzyme glycerol-3-phosphate dehydrogenase [NAD(+)] to synthesize sn-glycerol 3-phosphate. Second, the mitochondrial outer membrane enzyme glycerol-3-phosphate acyltransferase esterifies an acyl-group to the sn-1 position of sn-glycerol 3-phosphate to form 1-acyl-sn-glycerol 3-phosphate (lysophosphatidic acid or LPA). Third, the enzyme 1-acyl-sn-glycerol-3-phosphate acyltransferase converts LPA into phosphatidic acid (PA or 1,2-diacyl-sn-glycerol 3-phosphate) by esterifying an acyl-group to the sn-2 position of the glycerol backbone. PA is then transferred to the inner mitochondrial membrane to continue cardiolipin synthesis. Fourth, magnesium-dependent phosphatidate cytidylyltransferase catalyzes the conversion of PA into CDP-diacylglycerol. Fifth, CDP-diacylglycerol--glycerol-3-phosphate 3-phosphatidyltransferase synthesizes phosphatidylglycerophosphate (PGP). Sixth, phosphatidylglycerophosphatase and protein-tyrosine phosphatase dephosphorylates PGP to form phosphatidylglycerol (PG). Last, cardiolipin synthase catalyzes the synthesis of cardiolipin by transferring a phosphatidyl group from a second CDP-diacylglycerol to PG. It requires a divalent metal cation cofactor.

## References
PMID 16678169, PMID 21173190, PMID 22409430, PMID 16460752, PMID 24549054, PMID 7772607, PMID 14702039, PMID 17974005